One subsystem of AGORA 1.03 Moraxella catarrhalis RH4, a genome-scale metabolic model of Moraxella catarrhalis RH4: 16 reactions and 18 genes.

1. ATP phosphoribosyltransferase, EC 2.4.2.17
   ATP + 5-Phospho-alpha-D-ribose 1-diphosphate -> Diphosphate + 1-(5-Phosphoribosyl)-ATP  (cytosol)
   Genes: 749219.3.peg.1447 or 749219.3.peg.1732 or 749219.3.peg.810

2. phosphoribosyl-ATP pyrophosphatase, EC 3.6.1.31
   H2O + 1-(5-Phosphoribosyl)-ATP -> H+ + Diphosphate + 1-(5-Phosphoribosyl)-AMP  (cytosol)
   Genes: g.3162.peg.130 and g.3162.peg.130

3. phosphoribosyl-AMP cyclohydrolase, EC 3.5.4.19
   H2O + 1-(5-Phosphoribosyl)-AMP -> 1-(5-Phosphoribosyl)-5-[(5-phosphoribosylamino)methylideneamino]imidazole-4-carboxamide  (cytosol)
   Genes: g.3162.peg.130 and g.3162.peg.130

4. 1-(5-phosphoribosyl)-5-[(5-phosphoribosylamino)methylideneamino)imidazole-4-carboxamide isomerase, EC 5.3.1.16
   1-(5-Phosphoribosyl)-5-[(5-phosphoribosylamino)methylideneamino]imidazole-4-carboxamide <-> 5-[(5-phospho-1-deoxyribulos-1-ylamino)methylideneamino]-1-(5-phosphoribosyl)imidazole-4-carboxamide  (cytosol)
   Genes: g.3162.peg.933

5. Imidazole-glycerol-3-phosphate synthase, EC 2.4.2.-, 4.1.3.-, 4.3.2.
   L-glutamine + 5-[(5-phospho-1-deoxyribulos-1-ylamino)methylideneamino]-1-(5-phosphoribosyl)imidazole-4-carboxamide -> 5-Amino-1-(5-Phospho-D-ribosyl)imidazole-4-carboxamide + D-erythro-1-(Imidazol-4-yl)glycerol 3-phosphate + L-glutamate(1-) + H+  (cytosol)
   Genes: 749219.3.peg.1838

6. imidazoleglycerol-phosphate dehydratase, EC 4.2.1.19
   D-erythro-1-(Imidazol-4-yl)glycerol 3-phosphate -> H2O + 3-(Imidazol-4-yl)-2-oxopropyl phosphate  (cytosol)
   Genes: 749219.3.peg.1837

7. Histidinol-phosphate aminotransferase (EC 2.6.1.9)
   2-Oxoglutarate + L-Histidinol phosphate <-> L-glutamate(1-) + 3-(Imidazol-4-yl)-2-oxopropyl phosphate  (cytosol)
   Genes: 749219.3.peg.1730

8. histidinol-phosphatase, EC 3.1.3.15
   H2O + L-Histidinol phosphate -> L-Histidinol + phosphate  (cytosol)

9. histidinol dehydrogenase, EC 1.1.1.23
   H2O + L-Histidinol + 2 NAD+ -> 3 H+ + L-histidine + 2 NADH  (cytosol)
   Genes: 749219.3.peg.134 or 749219.3.peg.1731

10. Histidase
   L-histidine -> Ammonium + Urocanate  (cytosol)
   Genes: g.3162.peg.1360

11. Urocanase, EC 4.2.1.49
   H2O + Urocanate -> 4-Imidazolone-5-propanoate  (cytosol)
   Genes: g.3162.peg.1345

12. Imidazolonepropionase, EC 3.5.2, 3.5.2.7
   4-Imidazolone-5-propanoate + H2O -> N-Formimidoyl-L-glutamate + H+  (cytosol)
   Genes: g.3162.peg.1595 or g.3162.peg.992

13. formimidoylglutamase, EC 3.5.3.8
   N-Formimidoyl-L-glutamate + H2O + H+ -> Formamide + L-glutamate(1-)  (cytosol)
   Genes: g.3162.peg.1493 or g.3162.peg.1203

14. L-histidinol:NAD+ oxidoreductase
   L-Histidinol + NAD+ <-> H+ + L-Histidinal + NADH  (cytosol)
   Genes: g.3162.peg.226 or g.3162.peg.226

15. L-histidinal:NAD+ oxidoreductase
   H2O + L-Histidinal + NAD+ -> 2 H+ + L-histidine + NADH  (cytosol)
   Genes: g.3162.peg.226 or g.3162.peg.226

16. Imidazole Acetaldeyde Dehydrogenase, EC 1.2.1.3
   H2O + imidazole-4-acetaldehyde + NAD+ -> 2 H+ + imidazol-4-ylacetate + NADH  (cytosol)
   Genes: g.3162.peg.1431

Subsystem: Histidine metabolism